# 2-Oxocarboxylic acid metabolism - Paenibacillus sophorae
KEGG pathway psop01210
Organism: Paenibacillus sophorae (Prokaryotes > Bacteria > Bacilli > Paenibacillus)
The steps and any description are KEGG's general ones. This genome's genes are matched to them by orthology.
Class: Pathway map

2-Oxocarboxylic acids, also called 2-oxo acids and alpha-keto acids, are the most elementary set of metabolites that includes pyruvate (2-oxopropanoate), 2-oxobutanoate, oxaloacetate (2-oxosuccinate) and 2-oxoglutarate. This diagram illustrates the architecture of chain extension and modification reaction modules for 2-oxocarboxylic acids. The chain extension module RM001 is a tricarboxylic pathway where acetyl-CoA derived carbon is used to extend the chain length by one. The chain modification modules RM002 (including RM032) and RM033, together with a reductive amination step (RC00006 or RC00036), generate basic and branched-chain amino acids, respectively. The modification module RM030 is used in the biosynthesis of glucosinolates, a class of plant secondary metabolites, for conversion to oxime followed by addition of thio-glucose moiety. Furthermore, the chain extension from 2-oxoadipate to 2-oxosuberate is followed by coenzyme B biosynthesis in methonogenic archaea.

## Valine/isoleucine biosynthesis, pyruvate => valine / 2-oxobutanoate => isoleucine (module M00019, complete in this genome)
(1) Pyruvate => (S)-2-Acetolactate. (S)-2-Acetolactate + CO2 <=> 2 Pyruvate (R00226, EC 2.2.1.6). Catalysed by acetolactate synthase I/II/III large subunit: alsS (KP014_07460), ilvB (KP014_10360), KP014_23880; acetolactate synthase I/III small subunit: ilvN (KP014_10365).
(2) (S)-2-Acetolactate <=> 3-Hydroxy-3-methyl-2-oxobutanoic acid (R05071, EC 1.1.1.86). Catalysed by ketol-acid reductoisomerase: ilvC (KP014_10370).
(3) 3-Hydroxy-3-methyl-2-oxobutanoic acid => (R)-2,3-Dihydroxy-3-methylbutanoate. (R)-2,3-Dihydroxy-3-methylbutanoate + NADP+ <=> 3-Hydroxy-3-methyl-2-oxobutanoic acid + NADPH + H+ (R04440, EC 1.1.1.86). Catalysed by ketol-acid reductoisomerase: ilvC.
- Alternative to steps 2-3: (S)-2-Acetolactate => (R)-2,3-Dihydroxy-3-methylbutanoate. (R)-2,3-Dihydroxy-3-methylbutanoate + NADP+ <=> (S)-2-Acetolactate + NADPH + H+ (R04439, EC 1.1.1.86). Catalysed by ketol-acid reductoisomerase: ilvC.
(4) (R)-2,3-Dihydroxy-3-methylbutanoate => 3-Methyl-2-oxobutanoic acid. (R)-2,3-Dihydroxy-3-methylbutanoate <=> 3-Methyl-2-oxobutanoic acid + H2O (R04441, EC 4.2.1.9). Catalysed by dihydroxy-acid dehydratase: ilvD (KP014_01500), ilvD (KP014_11580).
(5) 3-Methyl-2-oxobutanoic acid <=> L-Valine. L-Valine + 2-Oxoglutarate <=> 3-Methyl-2-oxobutanoic acid + L-Glutamate (R01214, EC 2.6.1.42). Catalysed by branched-chain amino acid aminotransferase: ilvE (KP014_24785).
(6) New starting compound: 2-Oxobutanoate => (S)-2-Aceto-2-hydroxybutanoate. Pyruvate + 2-Oxobutanoate <=> (S)-2-Aceto-2-hydroxybutanoate + CO2 (R08648, EC 2.2.1.6). Catalysed by acetolactate synthase I/II/III large subunit: alsS, ilvB, KP014_23880; acetolactate synthase I/III small subunit: ilvN.
(7) (S)-2-Aceto-2-hydroxybutanoate <=> (R)-3-Hydroxy-3-methyl-2-oxopentanoate (R05069, EC 1.1.1.86). Catalysed by ketol-acid reductoisomerase: ilvC.
(8) (R)-3-Hydroxy-3-methyl-2-oxopentanoate => (R)-2,3-Dihydroxy-3-methylpentanoate. (R)-2,3-Dihydroxy-3-methylpentanoate + NADP+ <=> (R)-3-Hydroxy-3-methyl-2-oxopentanoate + NADPH + H+ (R05068, EC 1.1.1.86). Catalysed by ketol-acid reductoisomerase: ilvC.
(9) (R)-2,3-Dihydroxy-3-methylpentanoate => (S)-3-Methyl-2-oxopentanoic acid. (R)-2,3-Dihydroxy-3-methylpentanoate <=> (S)-3-Methyl-2-oxopentanoic acid + H2O (R05070, EC 4.2.1.9). Catalysed by dihydroxy-acid dehydratase: ilvD.
(10) (S)-3-Methyl-2-oxopentanoic acid <=> L-Isoleucine. L-Isoleucine + 2-Oxoglutarate <=> (S)-3-Methyl-2-oxopentanoic acid + L-Glutamate (R02199, EC 2.6.1.42). Catalysed by branched-chain amino acid aminotransferase: ilvE.

## Citrate cycle, first carbon oxidation, oxaloacetate => 2-oxoglutarate (module M00010, complete in this genome)
(1) Oxaloacetate + Acetyl-CoA => Citrate. Citrate + CoA <=> Acetyl-CoA + H2O + Oxaloacetate (R00351, EC 2.3.3.1, 2.3.3.5). Catalysed by citrate synthase: citZ (KP014_12330).
(2) Citrate => Isocitrate. Citrate <=> cis-Aconitate + H2O (R01325, EC 4.2.1.3). Catalysed by aconitate hydratase: acnA (KP014_06450). Then: Isocitrate <=> cis-Aconitate + H2O (R01900, EC 4.2.1.3). Catalysed by aconitate hydratase: acnA. Alternatively: Citrate <=> Isocitrate (R01324, EC 4.2.1.3). Catalysed by aconitate hydratase: acnA.
(3) Isocitrate => 2-Oxoglutarate. Isocitrate + NADP+ <=> Oxalosuccinate + NADPH + H+ (R01899, EC 1.1.1.42). Catalysed by isocitrate dehydrogenase: icd (KP014_12335). Then: Oxalosuccinate <=> 2-Oxoglutarate + CO2 (R00268, EC 1.1.1.42). Catalysed by isocitrate dehydrogenase: icd. Alternatively: Isocitrate + NADP+ <=> 2-Oxoglutarate + CO2 + NADPH + H+ (R00267, EC 1.1.1.42). Catalysed by isocitrate dehydrogenase: icd.

## Ornithine biosynthesis, glutamate => ornithine (module M00028, complete in this genome)
(1) L-Glutamate => N-Acetyl-L-glutamate. Acetyl-CoA + L-Glutamate <=> CoA + N-Acetyl-L-glutamate (R00259, EC 2.3.1.1). Catalysed by amino-acid N-acetyltransferase: KP014_24435; glutamate N-acetyltransferase / amino-acid N-acetyltransferase: argJ (KP014_00790); N-acetylglutamate synthase: KP014_05215.
(2) N-Acetyl-L-glutamate => N-Acetyl-L-glutamate 5-phosphate. ATP + N-Acetyl-L-glutamate <=> ADP + N-Acetyl-L-glutamate 5-phosphate (R02649, EC 2.7.2.8). Catalysed by acetylglutamate kinase: argB (KP014_00785).
(3) N-Acetyl-L-glutamate 5-phosphate => N-Acetyl-L-glutamate 5-semialdehyde. N-Acetyl-L-glutamate 5-semialdehyde + Orthophosphate + NADP+ <=> N-Acetyl-L-glutamate 5-phosphate + NADPH + H+ (R03443, EC 1.2.1.38). Catalysed by N-acetyl-gamma-glutamyl-phosphate reductase: argC (KP014_00795).
(4) N-Acetyl-L-glutamate 5-semialdehyde => N-Acetylornithine. N-Acetylornithine + 2-Oxoglutarate <=> N-Acetyl-L-glutamate 5-semialdehyde + L-Glutamate (R02283, EC 2.6.1.11). Catalysed by acetylornithine/N-succinyldiaminopimelate aminotransferase: KP014_00780.
(5) N-Acetylornithine => L-Ornithine. N-Acetylornithine + H2O <=> Acetate + L-Ornithine (R00669, EC 3.5.1.16). Catalysed by acetylornithine deacetylase: KP014_27630. Alternatively: N-Acetylornithine + L-Glutamate <=> L-Ornithine + N-Acetyl-L-glutamate (R02282, EC 2.3.1.35). Catalysed by glutamate N-acetyltransferase / amino-acid N-acetyltransferase: argJ.

## Leucine biosynthesis, 2-oxoisovalerate => 2-oxoisocaproate (module M00432, complete in this genome)
(1) 3-Methyl-2-oxobutanoic acid + Acetyl-CoA => alpha-Isopropylmalate. alpha-Isopropylmalate + CoA <=> Acetyl-CoA + 3-Methyl-2-oxobutanoic acid + H2O (R01213, EC 2.3.3.13). Catalysed by 2-isopropylmalate synthase: KP014_10375, cimA (KP014_13635).
(2) alpha-Isopropylmalate => (2R,3S)-3-Isopropylmalate. alpha-Isopropylmalate <=> 2-Isopropylmaleate + H2O (R03968, EC 4.2.1.33). Catalysed by 3-isopropylmalate/(R)-2-methylmalate dehydratase large subunit: leuC (KP014_22035); 3-isopropylmalate/(R)-2-methylmalate dehydratase small subunit: leuD (KP014_22030). Then: (2R,3S)-3-Isopropylmalate <=> 2-Isopropylmaleate + H2O (R04001, EC 4.2.1.33). Catalysed by 3-isopropylmalate/(R)-2-methylmalate dehydratase large subunit: leuC; 3-isopropylmalate/(R)-2-methylmalate dehydratase small subunit: leuD.
(3) (2R,3S)-3-Isopropylmalate => 4-Methyl-2-oxopentanoate. (2R,3S)-3-Isopropylmalate + NAD+ <=> (2S)-2-Isopropyl-3-oxosuccinate + NADH + H+ (R04426, EC 1.1.1.85). Catalysed by 3-isopropylmalate dehydrogenase: leuB (KP014_10405). Then: 4-Methyl-2-oxopentanoate + CO2 <=> (2S)-2-Isopropyl-3-oxosuccinate (R01652). Non-enzymatic.

## Isoleucine biosynthesis, pyruvate => 2-oxobutanoate (module M00535, partly present)
(1) Pyruvate => (R)-2-Methylmalate. Reaction R07399. No gene is listed for this step.
(2) (R)-2-Methylmalate => 2-Methylmaleate. (R)-2-Methylmalate <=> 2-Methylmaleate + H2O (R03896, EC 4.2.1.35). Catalysed by 3-isopropylmalate/(R)-2-methylmalate dehydratase large subunit: leuC; 3-isopropylmalate/(R)-2-methylmalate dehydratase small subunit: leuD.
(3) 2-Methylmaleate => D-erythro-3-Methylmalate. 2-Methylmaleate + H2O <=> D-erythro-3-Methylmalate (R03898, EC 4.2.1.35). Catalysed by 3-isopropylmalate/(R)-2-methylmalate dehydratase large subunit: leuC; 3-isopropylmalate/(R)-2-methylmalate dehydratase small subunit: leuD.
(4) D-erythro-3-Methylmalate => 2-Oxobutanoate. 2-Oxobutanoate + CO2 + NADH + H+ <=> D-erythro-3-Methylmalate + NAD+ (R00994, EC 1.1.1.85). Catalysed by 3-isopropylmalate dehydrogenase: leuB.

## Further reactions
- L-Aspartate => 4-Phospho-L-aspartate. ATP + L-Aspartate <=> ADP + 4-Phospho-L-aspartate (R00480, EC 2.7.2.4). Catalysed by aspartate kinase: dapG (KP014_19550), KP014_23115.
- 4-Phospho-L-aspartate => L-Aspartate 4-semialdehyde. L-Aspartate 4-semialdehyde + Orthophosphate + NADP+ <=> 4-Phospho-L-aspartate + NADPH + H+ (R02291, EC 1.2.1.11). Catalysed by aspartate-semialdehyde dehydrogenase: asd (KP014_22670).
- Links 2-Oxoglutarate + L-Phenylalanine and L-Glutamate + Phenylpyruvate. L-Phenylalanine + 2-Oxoglutarate <=> Phenylpyruvate + L-Glutamate (R00694, EC 2.6.1.1). Catalysed by aspartate aminotransferase: KP014_27625.
- Links 2-Oxoglutarate + L-Tyrosine and L-Glutamate + 3-(4-Hydroxyphenyl)pyruvate. L-Tyrosine + 2-Oxoglutarate <=> 3-(4-Hydroxyphenyl)pyruvate + L-Glutamate (R00734, EC 2.6.1.1). Catalysed by aspartate aminotransferase: KP014_27625.
- 2-Oxoglutarate => Succinyl-CoA. 2-Oxoglutarate + CoA + NAD+ <=> Succinyl-CoA + CO2 + NADH + H+ (R08549, EC 1.2.1.105). Catalysed by 2-oxoglutarate dehydrogenase E1 component: KP014_04980; dihydrolipoyl dehydrogenase: lpdA (KP014_18995), lpdA (KP014_22835), lpdA (KP014_26425); 2-oxoglutarate dehydrogenase E2 component (dihydrolipoamide succinyltransferase): odhB (KP014_04975).
- 2-Oxoadipate => Glutaryl-CoA. 2-Oxoadipate + CoA + NAD+ <=> Glutaryl-CoA + CO2 + NADH + H+ (R01933, EC 1.2.1.-). Catalysed by dihydrolipoyl dehydrogenase: lpdA; 2-oxoglutarate dehydrogenase E2 component (dihydrolipoamide succinyltransferase): odhB.
- 2-Oxoadipate <=> L-2-Aminoadipate. L-2-Aminoadipate + 2-Oxoglutarate <=> 2-Oxoadipate + L-Glutamate (R01939, EC 2.6.1.39). Catalysed by 2-aminoadipate transaminase: KP014_11705, KP014_11985, KP014_24180.
- Pyruvate => Acetyl-CoA. Pyruvate + CoA + NAD+ <=> Acetyl-CoA + CO2 + NADH + H+ (R00209, EC 1.2.1.104). Catalysed by pyruvate dehydrogenase E1 component subunit alpha: pdhA (KP014_19010); pyruvate dehydrogenase E1 component subunit beta: KP014_19005; dihydrolipoyl dehydrogenase: lpdA; pyruvate dehydrogenase E2 component (dihydrolipoyllysine-residue acetyltransferase): KP014_19000, KP014_26430.
- Pyruvate => Acetyl-CoA. 2 Reduced ferredoxin + Acetyl-CoA + CO2 + 2 H+ <=> 2 Oxidized ferredoxin + Pyruvate + CoA (R01196, EC 1.2.7.1). Catalysed by pyruvate ferredoxin oxidoreductase alpha subunit: KP014_19380; pyruvate ferredoxin oxidoreductase gamma subunit: KP014_19385.
- (S)-2-Acetolactate => (R)-Acetoin. (S)-2-Acetolactate <=> (R)-Acetoin + CO2 (R02948, EC 4.1.1.5). Catalysed by acetolactate decarboxylase: budA (KP014_07455).
- 3-Methyl-2-oxobutanoic acid => 2-Methylpropanoyl-CoA. 3-Methyl-2-oxobutanoic acid + CoA + NAD+ <=> 2-Methylpropanoyl-CoA + CO2 + NADH + H+ (R01210, EC 1.2.1.25). Catalysed by 2-oxoisovalerate dehydrogenase E1 component subunit alpha: KP014_22830; 2-oxoisovalerate dehydrogenase E1 component subunit beta: KP014_22825; dihydrolipoyl dehydrogenase: lpdA; 2-oxoisovalerate dehydrogenase E2 component (dihydrolipoyl transacylase): KP014_22820.
- 2-Oxobutanoate => Propanoyl-CoA. 2 Oxidized ferredoxin + 2-Oxobutanoate + CoA <=> 2 Reduced ferredoxin + Propanoyl-CoA + CO2 + 2 H+ (R01199, EC 1.2.7.1). Catalysed by pyruvate ferredoxin oxidoreductase alpha subunit: KP014_19380; pyruvate ferredoxin oxidoreductase gamma subunit: KP014_19385.
- 2-Oxobutanoate <=> (S)-2-Aminobutanoate. (S)-2-Aminobutanoate + 2-Oxoglutarate <=> 2-Oxobutanoate + L-Glutamate (R10991, EC 2.6.1.42). Catalysed by branched-chain amino acid aminotransferase: ilvE.
- 2-Oxobutanoate <=> (S)-2-Aminobutanoate. L-Alanine + 2-Oxobutanoate <=> Pyruvate + (S)-2-Aminobutanoate (R10992, EC 2.6.1.44). Catalysed by alanine-glyoxylate transaminase / (R)-3-amino-2-methylpropionate-pyruvate transaminase: KP014_05440.
- (S)-3-Methyl-2-oxopentanoic acid => (S)-2-Methylbutanoyl-CoA. (S)-3-Methyl-2-oxopentanoic acid + CoA + NAD+ <=> (S)-2-Methylbutanoyl-CoA + CO2 + NADH + H+ (R03171, EC 1.2.1.25). Catalysed by 2-oxoisovalerate dehydrogenase E1 component subunit alpha: KP014_22830; 2-oxoisovalerate dehydrogenase E1 component subunit beta: KP014_22825; dihydrolipoyl dehydrogenase: lpdA; 2-oxoisovalerate dehydrogenase E2 component (dihydrolipoyl transacylase): KP014_22820.
- Oxaloacetate <=> L-Aspartate. L-Aspartate + 2-Oxoglutarate <=> Oxaloacetate + L-Glutamate (R00355, EC 2.6.1.1). Catalysed by aspartate aminotransferase: KP014_27625.
- alpha-Isopropylmalate => (2R,3S)-3-Isopropylmalate. (2R,3S)-3-Isopropylmalate <=> alpha-Isopropylmalate (R10170, EC 4.2.1.33). Catalysed by 3-isopropylmalate/(R)-2-methylmalate dehydratase large subunit: leuC; 3-isopropylmalate/(R)-2-methylmalate dehydratase small subunit: leuD.
- (2R,3S)-3-Isopropylmalate => 4-Methyl-2-oxopentanoate. (2R,3S)-3-Isopropylmalate + NAD+ <=> 4-Methyl-2-oxopentanoate + CO2 + NADH + H+ (R10052, EC 1.1.1.85). Catalysed by 3-isopropylmalate dehydrogenase: leuB.
- 4-Methyl-2-oxopentanoate <=> L-Leucine. L-Leucine + 2-Oxoglutarate <=> 4-Methyl-2-oxopentanoate + L-Glutamate (R01090, EC 2.6.1.42). Catalysed by branched-chain amino acid aminotransferase: ilvE.
- 4-Methyl-2-oxopentanoate => 3-Methylbutanoyl-CoA. 4-Methyl-2-oxopentanoate + CoA + NAD+ <=> 3-Methylbutanoyl-CoA + CO2 + NADH + H+ (R01651, EC 1.2.1.25). Catalysed by 2-oxoisovalerate dehydrogenase E1 component subunit alpha: KP014_22830; 2-oxoisovalerate dehydrogenase E1 component subunit beta: KP014_22825; dihydrolipoyl dehydrogenase: lpdA; 2-oxoisovalerate dehydrogenase E2 component (dihydrolipoyl transacylase): KP014_22820.
- L-Alanine <=> Pyruvate. L-Alanine + Glyoxylate <=> Pyruvate + Glycine (R00369, EC 2.6.1.44, 2.6.1.-). Catalysed by alanine-glyoxylate transaminase / (R)-3-amino-2-methylpropionate-pyruvate transaminase: KP014_05440; 2-aminoadipate transaminase: KP014_11705, KP014_11985, KP014_24180.
- 2-(2'-Methylthio)ethylmalic acid <=> 3-(2'-Methylthio)ethylmalic acid (R08620, EC 4.2.1.170). Catalysed by 3-isopropylmalate/(R)-2-methylmalate dehydratase large subunit: leuC.
- Links 2-Oxo-5-methylthiopentanoic acid and Homomethionine. 2-Oxo-5-methylthiopentanoic acid + L-Amino acid <=> Homomethionine + 2-Oxo acid (R08622, EC 2.6.1.-). Catalysed by branched-chain amino acid aminotransferase: ilvE.
- 2-(3'-Methylthio)propylmalic acid <=> 3-(3'-Methylthio)propylmalic acid (R08624, EC 4.2.1.170). Catalysed by 3-isopropylmalate/(R)-2-methylmalate dehydratase large subunit: leuC.
- Links 2-Oxo-6-methylthiohexanoic acid and Dihomomethionine. 2-Oxo-6-methylthiohexanoic acid + L-Amino acid <=> Dihomomethionine + 2-Oxo acid (R08626, EC 2.6.1.-). Catalysed by branched-chain amino acid aminotransferase: ilvE.
- 2-(4'-Methylthio)butylmalic acid <=> 3-(4'-Methylthio)butylmalic acid (R08628, EC 4.2.1.170). Catalysed by 3-isopropylmalate/(R)-2-methylmalate dehydratase large subunit: leuC.
- 2-(5'-Methylthio)pentylmalic acid <=> 3-(5'-Methylthio)pentylmalic acid (R08634, EC 4.2.1.170). Catalysed by 3-isopropylmalate/(R)-2-methylmalate dehydratase large subunit: leuC.
- 2-(6'-Methylthio)hexylmalic acid <=> 3-(6'-Methylthio)hexylmalic acid (R08641, EC 4.2.1.170). Catalysed by 3-isopropylmalate/(R)-2-methylmalate dehydratase large subunit: leuC.
- 2-(7'-Methylthio)heptylmalic acid <=> 3-(7'-Methylthio)heptylmalic acid (R08645, EC 4.2.1.170). Catalysed by 3-isopropylmalate/(R)-2-methylmalate dehydratase large subunit: leuC.

## Modules complete in this genome
- Valine/isoleucine biosynthesis, pyruvate => valine / 2-oxobutanoate => isoleucine (M00019)
- Ornithine biosynthesis, glutamate => ornithine (M00028)
- Citrate cycle, first carbon oxidation, oxaloacetate => 2-oxoglutarate (M00010)
- Citrate cycle, second carbon oxidation, 2-oxoglutarate => oxaloacetate (M00011)
- Leucine biosynthesis, 2-oxoisovalerate => 2-oxoisocaproate (M00432)
- Pyruvate oxidation, pyruvate => acetyl-CoA (M00307)

## Related pathways
- Citrate cycle (TCA cycle); Arginine biosynthesis; Alanine, aspartate and glutamate metabolism; Glycine, serine and threonine metabolism; Cysteine and methionine metabolism; Valine, leucine and isoleucine biosynthesis; Lysine biosynthesis; Lysine degradation; Pyruvate metabolism; Propanoate metabolism; Methane metabolism
